SRR9206349.asm1 (Gibbons-Lab/2021_microbiome_course_data), a genome-scale metabolic model of an organism or community that the file does not name: subsystems with one or two reactions
The model file names no subsystems; reactions are grouped by the subsystem or pathway that their identifiers have in BiGG, VMH, KEGG or MetaCyc, so a group may be only a fragment of its pathway.

1. 1,3-propanediol dehydrogenase
   H+ + L-Lactaldehyde + NADPH <-> 1,3-Propanediol + NADP+  (cytosol)
   Genes: k141_50_51
Subsystem: Alternate Carbon

1. 2-dehydropantoate formaldehyde-lyase (3-methyl-2-oxobutanoate-forming), EC 2.1.2.11, 4.1.2.12
   2-Dehydropantoate <-> 3-Methyl-2-oxobutanoate + Formaldehyde  (cytosol)
   Genes: k141_74_16
2. Pantoate---beta-alanine ligase, EC 6.3.2.1
   Beta-Alanine + ATP + (R)-Pantoate -> AMP + H+ + (R)-Pantothenate + Diphosphate  (cytosol)
   Genes: k141_154_45
Subsystem: Pantothenate and CoA biosynthesis

1. 2 succinyl 6 hydroxy 2 4 cyclohexadiene 1 carboxylate synthase, EC 2.2.1.9, 2.5.1.64, 4.1.1.71, 4.1.3.-, 4.2.99.20
   2-Oxoglutarate + H+ + Isochorismate <-> 2-Succinyl-6-hydroxy-2,4-cyclohexadiene-1-carboxylate + CO2 + Pyruvate  (cytosol)
   Genes: k141_113_24
2. R05611
   All-trans-Heptaprenyl diphosphate + Isopentenyl diphosphate -> All-trans-Octaprenyl diphosphate + Diphosphate  (cytosol)
   Genes: k141_146_11
Subsystem: Ubiquinone and other terpenoid-quinone biosynthesis

1. 3-oxoadipyl-CoA thiolase, EC 2.3.1.16, 2.3.1.174
   CoA + 3-Oxoadipyl-CoA -> Acetyl-CoA + Succinyl-CoA  (cytosol)
2. 4 carboxymuconolactone decarboxylase, EC 4.1.1.44
   4-Carboxymuconolactone + H+ -> 5-Oxo-4,5-dihydrofuran-2-acetate + CO2  (cytosol)
   Genes: k141_148_32
Subsystem: Benzoate degradation

1. Alpha-N-arabinofuranosidase
   Alpha-L-Arabinan (3 subunits) + 2 H2O -> 3 L-Arabinose  (extracellular space)
   Genes: k141_51_84
2. Arabinose reductase, EC 1.1.1.2, 1.1.1.21
   L-Arabinose + H+ + NADPH -> L Arabinitol + NADP+  (cytosol)
   Genes: k141_174_26
Subsystem: Pentose and glucuronate interconversions

1. Acetoin dehydrogenase
   R Acetoin + CoA + NAD+ -> Acetaldehyde + Acetyl-CoA + H+ + NADH  (cytosol)
   Genes: k141_51_115 and k141_85_27
Subsystem: Alternate Carbon, Butanediol Metabolism

1. 2 aminoethylphosphonate pyruvate transaminase, EC 2.6.1.37
   2-Aminoethylphosphonate + Pyruvate -> Phosphonoacetaldehyde + L-Alanine + H+  (cytosol)
   Genes: k141_136_45
2. Phosphonoacetaldehyde hydrolase, EC 3.11.1.1
   Phosphonoacetaldehyde + H2O -> Acetaldehyde + Phosphate  (cytosol)
   Genes: k141_136_44 or k141_136_45 or k141_166_78
Subsystem: aminophosphonate metabolism

1. 2 aminoethylphosphonate pyruvate transaminase
   2-Aminoethylphosphonate + Pyruvate <-> L-Alanine + Phosphonoacetaldehyde + H+  (cytosol)
   Genes: k141_136_45
2. Phosphonoacetaldehyde hydrolase
   H2O + Phosphonoacetaldehyde -> Acetaldehyde + Phosphate  (cytosol)
   Genes: k141_136_44
Subsystem: Phosphonate and phosphinate metabolism

1. 4 amino 5 hydroxymethyl 2 methylpyrimidine synthetase
   5-amino-1-(5-phospho-D-ribosyl)imidazole + H2O -> 4-Amino-5-hydroxymethyl-2-methylpyrimidine + Glycolaldehyde + 0.5 O2 + Phosphate  (cytosol)
   Genes: k141_90_22
2. Biotin synthase, EC 2.8.1.6
   Dethiobiotin + 2 Sulfur -> Biotin + Hydrogen sulfide  (cytosol)
   Genes: k141_145_20
Subsystem: Coenzymes and prosthetic groups

1. O-aceytlhomoserine thiol lyase
   O Acetyl L homoserine + Hydrogen sulfide -> Acetate + L-Homocysteine + H+  (cytosol)
   Genes: k141_69_30
Subsystem: Amino acid metabolism: Cysteine and Methionine metabolism

1. Phosphoribosylaminoimidazole carboxylase  ATP dependent
   5-amino-1-(5-phospho-D-ribosyl)imidazole + ATP + CO2 + H2O -> 5-amino-1-(5-phospho-D-ribosyl)imidazole-4-carboxylate + ADP + 2 H+ + Phosphate  (cytosol)
   Genes: k141_44_35
2. Phosphoribosylamine---glycine ligase, EC 6.3.4.13
   ATP + Glycine + 5-Phospho-beta-D-ribosylamine <-> ADP + N1-(5-Phospho-D-ribosyl)glycinamide + H+ + Phosphate  (cytosol)
   Genes: k141_146_20
Subsystem: Purine metabolism (De novo)

1. Phosphoribosylaminoimidazole carboxylase, EC 4.1.1.21
   5-amino-1-(5-phospho-D-ribosyl)imidazole + CO2 <-> 5-amino-1-(5-phospho-D-ribosyl)imidazole-4-carboxylate + H+  (cytosol)
   Genes: k141_44_35 or (k141_176_13 and k141_44_35)
Subsystem: IMP Biosynthesis

1. Alcohol dehydrogenase  glycerol  NADP, EC 1.1.1.2, 1.1.1.21, 1.1.1.372, 1.1.1.72
   D-Glyceraldehyde + H+ + NADPH <-> Glycerol + NADP+  (cytosol)
   Genes: k141_108_9 or k141_157_206 or k141_174_26
Subsystem: Glycerolipid metabolism

1. Anthranilate synthase 2, EC 4.1.3.27
   Chorismate + Ammonium -> Anthranilate + H2O + H+ + Pyruvate  (cytosol)
   Genes: k141_50_47 or k141_50_48 or (k141_50_47 and k141_50_48)
2. Quinate dehydrogenase  NADP
   NADP+ + Quinate <-> 3-Dehydroquinate + H+ + NADPH  (cytosol)
   Genes: k141_154_5
Subsystem: Phenylalanine, tyrosine and tryptophan biosynthesis

1. Nalpha-(beta-alanyl)-L-histidine hydrolase IR
   L-Carnosine + H2O -> Beta-Alanine + L-Histidine  (cytosol)
   Genes: k141_145_244
2. B alanine pyruvate aminotransferase, EC 2.6.1.18
   Beta-Alanine + Pyruvate <-> L-Alanine + Malonate semialdehyde  (cytosol)
   Genes: k141_145_20
Subsystem: beta-Alanine metabolism

1. Arginase, EC 3.5.3.1
   L-Arginine + H2O -> Ornithine + Urea  (cytosol)
   Genes: k141_168_42
Subsystem: Urea cycle/amino group metabolism

1. Aspartate 4-decarboxylase, EC 4.1.1.12
   L-Aspartate + H+ -> L-Alanine + CO2  (cytosol)
   Genes: k141_176_37
Subsystem: Alanine, aspartate and glutamate metabolism

1. Beta glucosidase  periplasmic
   Cellobiose + H2O -> 2 D-Glucose  (periplasm)
   Genes: k141_46_138
Subsystem: Cell Envelope Biosynthesis, Cellulose Metabolism

1. Beta ureidopropionase
   3-Ureidoisobutyrate + H2O + 2 H+ -> L-3-Amino-isobutanoate + CO2 + Ammonium  (cytosol)
Subsystem: Alternate Carbon and Nitrogen source, Nucleotide Metabolism

1. Catalase, EC 1.11.1.21, 1.11.1.6
   2 Hydrogen peroxide -> 2 H2O + O2  (cytosol)
   Genes: k141_136_97
2. Superoxide dismutase, EC 1.15.1.1
   2 H+ + 2 Superoxide anion -> Hydrogen peroxide + O2  (cytosol)
   Genes: k141_90_27
Subsystem: ROS Detoxification

1. Choline dehydrogenase  FAD dependent, EC 1.1.99.1
   Choline + FAD -> Betaine aldehyde + FADH2  (cytosol)
   Genes: k141_157_206
Subsystem: Other function

1. D Amino acid dehydrogenase  D met
   FAD + H2O + D-Methionine -> 2-keto-4-methylthiobutyrate + FADH2 + Ammonium  (cytosol)
Subsystem: Alternate Carbon and Nitrogen source, D Amino acids Metabolism

1. Dihydoorotic acid dehydrogenase, EC 1.3.1.14
   NADH + Orotate + H+ -> (S)-Dihydroorotate + NAD+  (cytosol)
   Genes: k141_64_5
Subsystem: Pyrimidine Biosynthesis

1. 2 5 diketo D gluconate reductase
   2,5-diketo-D-gluconate + H+ + NADPH -> 2-Dehydro-D-gluconate + NADP+  (cytosol)
   Genes: k141_174_26
Subsystem: Alternate Carbon, Ascorbate and Aldarate Metabolism

1. Enolase-phosphatase E1, EC 3.1.3.77
   2,3-diketo-5-methylthio-1-phosphopentane + H2O -> 1,2-Dihydroxy-5-(methylthio)pent-1-en-3-one + Phosphate  (cytosol)
Subsystem: Methionine Salvage

1. Menaquinone:FAD oxidoreductase
   FADH2 + Menaquinone 8 -> FAD + Menaquinol 8  (cytosol)
   Genes: k141_55_45 or (k141_55_44 and k141_55_45)
Subsystem: Energy Metabolism

1. Formate dehydrogenase, EC 1.2.1.2
   Formate + NAD+ -> CO2 + NADH  (cytosol)
   Genes: k141_153_48 or k141_174_3 or k141_81_141
Subsystem: Methane metabolism

1. FMN dependent monooxygenase  taurine
   Flavin mononucleotide reduced C17H21N4O9P + O2 + Taurine -> Aminoacetaldehyde C2H5NO + FMN C17H19N4O9P + H2O + H+ + Sulfite  (cytosol)
Subsystem: Phosphate and sulfur

1. Ferredoxin---NADP+ reductase, EC 1.18.1.2
   2 Reduced ferredoxin + H+ + NADP+ <-> 2 Oxidized ferredoxin + NADPH  (cytosol)
   Genes: k141_50_32
2. Mehler reaction, EC 1.6.3.2
   H+ + NADPH + 0.5 O2 -> H2O + NADP+  (cytosol)
   Genes: k141_52_51
Subsystem: Photosynthesis

1. Farnesyltranstransferase, EC 2.5.1.29
   Farnesyl diphosphate + Isopentenyl diphosphate -> Geranylgeranyl diphosphate + Diphosphate  (cytosol)
   Genes: k141_146_11 or k141_157_165 or k141_98_5
Subsystem: Cholesterol metabolism

1. GCDH
   Glutaryl-CoA mitochondria <-> Crotonoyl-CoA + CO2 + H+  (cytosol)
Subsystem: Lysine degradation

1. GDOCBIK
   Adenosyl cobinamide + GTP <-> Adenosyl cobinamide phosphate + GDP + H+  (cytosol)
   Genes: k141_166_41
Subsystem: Vitamin B12 and protoheme metabolism

1. Glucan hydrolysis by beta-1,4- and beta-1,3 glucosidase
   Beta-1,3/1,4-glucan (Barley, n=4, Glc beta1->3,4 Glc) + 3 H2O -> 4 D-Glucose  (cytosol)
   Genes: k141_113_10 or k141_46_164
2. Glucan hydrolysis by beta-1,4- and beta-1,3 glucosidase
   Beta-1,3/1,4-glucan (Barley, n=6, Glc beta1->3,4 Glc) + 5 H2O -> 6 D-Glucose  (cytosol)
   Genes: k141_113_10 or k141_46_164
Subsystem: Glucan Metabolism

1. Gylcine dehydrogenase (deamidating)
   Glyoxylate + H+ + NADH + Ammonium -> Glycine + H2O + NAD+  (cytosol)
   Genes: k141_145_168
Subsystem: Photorespiration/Glyoxylate Degredation

1. Glyoxalase I; Ni-dependent, EC 4.4.1.5
   (R)-S-Lactoylglutathione <-> Reduced glutathione + Methylglyoxal  (cytosol)
   Genes: k141_145_192
Subsystem: Calvin cycle/Pentose phosphate pathway

1. Glutathione peroxidase, EC 1.11.1.9
   2 Reduced glutathione + Hydrogen peroxide -> Oxidized glutathione + 2 H2O  (extracellular space)
   Genes: k141_144_22
2. Glutathione peridoxase, EC 1.11.1.9
   2 Reduced glutathione + Hydrogen peroxide -> Oxidized glutathione + 2 H2O  (cytosol)
   Genes: k141_120_77 or k141_144_22
Subsystem: Glutathione metabolism

1. Bidirectional [NiFe] Hydrogenase, EC 1.12.1.3, 1.12.1.5
   H+ + NADPH <-> Hydrogen + NADP+  (cytosol)
   Genes: k141_174_1 and k141_174_3
Subsystem: Hydrogen production

1. Hydroxylamine reductase, EC 1.7.1.10, 1.7.99.1
   2 H+ + Hydroxylamine + NADH <-> H2O + NAD+ + Ammonium  (cytosol)
   Genes: k141_74_5
2. NTRARz
   Nitrate + Reduced thioredoxin -> H2O + Nitrite + Oxidized thioredoxin  (cytosol)
   Genes: k141_120_77
Subsystem: Nitrite metabolism

1. Trans-hexaprenyltranstransferase, EC 2.5.1.-
   All trans Hexaprenyl diphosphate + Isopentenyl diphosphate -> All-trans-Heptaprenyl diphosphate + Diphosphate  (cytosol)
   Genes: k141_146_11
Subsystem: Teichoic acid biosynthesis

1. 2-hydroxyhepta-2,4-diene-1,7-dioate isomerase
   2-Hydroxyhepta-2-4-dienedioate <-> 2-Oxohept-3-ene-1,7-dioate  (cytosol)
   Genes: k141_68_16
2. 2-oxo-hept-3-ene-1,7-dioate hydratase, EC 4.2.1.-
   2-Oxohept-3-ene-1,7-dioate + H2O -> 2,4-Dihydroxyhept-2-enedioate  (cytosol)
Subsystem: Tyrosine metabolism

1. 3-Mercaptopyruvate:Cyanide Sulfurtransferase
   Mercaptopyruvate + Sulfite -> Pyruvate + Thiosulfate  (cytosol)
Subsystem: Sulfite metabolism

1. 4-hydroxy-2-oxopentanoate aldolase(p-xylene), EC 4.1.2.n4, 4.1.3.39, 4.1.3.43
   4-Hydroxy-2-oxohexanoic acid -> Propanal + Pyruvate  (cytosol)
   Genes: k141_51_46
Subsystem: Aromatic Compounds Degradation, Toluene Pathway

1. Isocitrate dehydrogenase (NAD), EC 1.1.1.286, 1.1.1.41
   Isocitrate + NAD+ <-> 2-Oxoglutarate + CO2 + NADH  (cytosol)
   Genes: k141_166_9
Subsystem: Citrate cycle (TCA cycle)

1. B-ketoacyl synthetase (palmitate, n-C16:0), EC 2.3.1.41, 2.3.1.85
   Acetyl-CoA + 20 H+ + 7 Malonyl CoA + 14 NADPH -> 7 CO2 + 8 CoA + 6 H2O + Hexadecanoate (n-C16:0) + 14 NADP+  (cytosol)
   Genes: (k141_43_3 and k141_77_25) or (k141_108_23 and k141_157_220 and k141_77_25) or (k141_108_23 and k141_124_96 and k141_157_220 and k141_43_3 and k141_77_25)
Subsystem: Fatty acid elongation

1. Potassium transport out via proton antiport
   H+ [extracellular space] + Potassium [cytosol] -> H+ [cytosol] + Potassium [extracellular space]
   Genes: k141_49_57
2. Cation Diffusion Facilitator (Cdf) Tcdb:2.A.4.2.3
   Zinc [extracellular space] -> Zinc [cytosol]
   Genes: k141_104_30 or k141_110_69 or k141_140_8 or k141_46_38
Subsystem: Channel-type facilitator

1. R00457
   2-Oxoglutarate + L-Lysine <-> L 2 Aminoadipate 6 semialdehyde + L-Glutamate  (cytosol)
Subsystem: L-alpha-aminoadipic acid (L-AAA) biosynthesis

1. Laminaribiase
   H2O + Laminaribiose -> 2 D-Glucose  (cytosol)
   Genes: k141_113_10 or k141_46_164
Subsystem: Laminarine Metabolism

1. MCBTS3
   ATP + (R)-3-Hydroxybutanoate + 2 L-Lysine + 2 NADP+ + 3.5 O2 + Octanoyl-CoA (n-C8:0CoA) + Salicylate + L-Serine -> ADP + Carboxymycobactin T (R=8 carbon, final carbon is carboxyl group) + CO2 + CoA + 5 H2O + 2 H+ + 2 NADPH + Phosphate  (cytosol)
   Genes: k141_108_23
Subsystem: Membrane Metabolism

1. 2-C-methyl-D-erythritol 4-phosphate cytidylyltransferase
   2-C-methyl-D-erythritol 4-phosphate + CTP + H+ -> 4-(cytidine 5'-diphospho)-2-C-methyl-D-erythritol + Diphosphate  (cytosol)
   Genes: k141_172_23
Subsystem: Cofactor and Prosthetic Group Biosynthesis, Terpenoid backbone biosynthesis

1. Myo-inositol 1-phosphatase
   H2O + 1D-myo-Inositol 1-phosphate -> Myo-Inositol + Phosphate  (cytosol)
   Genes: k141_120_42
2. UDP-N-acetylglucosamine 1-carboxyvinyltransferase
   Phosphoenolpyruvate + UDP-N-acetyl-D-glucosamine -> Phosphate + UDP-N-acetyl-3-O-(1-carboxyvinyl)-D-glucosamine  (cytosol)
   Genes: k141_136_37
Subsystem: Cell Wall/Membrane/Envelope Metabolism

1. 5, 10 methylenetetrahydrofolate reductase NADPH, EC 1.5.1.20
   2 H+ + 5,10-Methylenetetrahydrofolate + NADPH -> 5-Methyltetrahydrofolate + NADP+  (cytosol)
   Genes: k141_80_64 or k141_91_20
Subsystem: Cofactor biosynthesis: Folate biosynthesis

1. NDH 1
   3 H+ [cytosol] + Menaquinone 6 [cytosol] + NADPH [cytosol] -> 2 H+ [extracellular space] + Menaquinol 6 [cytosol] + NADP+ [cytosol]
   Genes: k141_174_2 and k141_49_55 and k141_49_57 and k141_49_61 and k141_49_63 and k141_49_64
Subsystem: Respiratory chain

1. Ammomnium proton dissociation
   H+ + Ammonia <-> Ammonium  (cytosol)
   Genes: none (spontaneous)
Subsystem: Other

1. Nucleoside-triphosphatase (ATP), EC 3.6.1.15, 3.6.1.3, 3.6.1.5, 3.6.1.8, 3.6.3.1, 3.6.3.10, 3.6.3.11, 3.6.3.12, 3.6.3.14, 3.6.3.15, 3.6.3.16, 3.6.3.17, 3.6.3.18, 3.6.3.19, 3.6.3.2, 3.6.3.20, 3.6.3.21, 3.6.3.22, 3.6.3.23, 3.6.3.24, 3.6.3.25, 3.6.3.26, 3.6.3.27, 3.6.3.28, 3.6.3.29, 3.6.3.3, 3.6.3.30, 3.6.3.31, 3.6.3.32, 3.6.3.33, 3.6.3.34, 3.6.3.35, 3.6.3.36, 3.6.3.37, 3.6.3.38, 3.6.3.39, 3.6.3.4, 3.6.3.40, 3.6.3.41, 3.6.3.42, 3.6.3.43, 3.6.3.44, 3.6.3.46, 3.6.3.47, 3.6.3.48, 3.6.3.49, 3.6.3.5, 3.6.3.50, 3.6.3.51, 3.6.3.52, 3.6.3.53, 3.6.3.54, 3.6.3.6, 3.6.3.7, 3.6.3.8, 3.6.3.9, 3.6.4.1, 3.6.4.10, 3.6.4.11, 3.6.4.12, 3.6.4.13, 3.6.4.2, 3.6.4.3, 3.6.4.4, 3.6.4.5, 3.6.4.6, 3.6.4.7, 3.6.4.8, 3.6.4.9
   ATP + H2O -> ADP + H+ + Phosphate  (cytosol)
   Genes: k141_5_3 or k141_69_109
2. ATP maintenance requirement, EC 3.6.1.15, 3.6.1.3, 3.6.1.5
   ATP + H2O -> ADP + H+ + Phosphate  (cytosol)
Subsystem: Biomass and maintenance functions

1. OPET decarboxylase
   5-Carboxy-2-oxohept-3-enedioate + H+ -> 2-Hydroxyhepta-2-4-dienedioate + CO2  (cytosol)
   Genes: k141_68_16
Subsystem: Aromatic Acid Breakdown

1. Pyruvate dehydrogenase (lipoamide), EC 1.2.4.1
   H+ + Lipoamide + Pyruvate -> S-Acetyldihydrolipoamide + CO2  (cytosol)
   Genes: k141_51_116
2. Pyruvate dehydrogenase (dihydrolipoamide) reversible, EC 2.3.1.12, 2.3.1.168
   S-Acetyldihydrolipoamide + CoA <-> Acetyl-CoA + Dihydrolipoamide  (cytosol)
   Genes: k141_51_116
Subsystem: Gluconeogenesis

1. Pyridoxamine-pyruvic transaminase
   Pyridoxamine + Pyruvate <-> L-Alanine + Pyridoxal  (cytosol)
2. Pyridoxine oxidase, EC 1.1.3.12, 1.4.3.5
   O2 + Pyridoxine -> Hydrogen peroxide + Pyridoxal  (cytosol)
   Genes: k141_145_189
Subsystem: Vitamin B6 metabolism

1. Phenethylamine oxidase, EC 1.4.3.21, 1.4.3.22, 1.4.3.4, 1.4.3.6
   H2O + O2 + Phenethylamine -> Hydrogen peroxide + Ammonium + Phenylacetaldehyde  (cytosol)
Subsystem: Phenylalanine metabolism

1. Polyphosphate utilization  GDP dependent
   47 GDP + Polyphosphate 50 -> 47 GTP + Inorganic triphosphate  (cytosol)
   Genes: k141_50_58
2. Polyphosphate kinase  PolyP synthesis
   47 ATP + Inorganic triphosphate <-> 47 ADP + Polyphosphate 50  (cytosol)
   Genes: k141_50_58
Subsystem: Inorganic polyphosphates metabolism

1. 4'-Phosphopantothenate:L-cysteine ligase, EC 6.3.2.5
   D-4'-Phosphopantothenate + ATP + L-Cysteine -> N-((R)-4-Phosphopantothenoyl)-L-cysteine + AMP + H+ + Diphosphate  (cytosol)
   Genes: k141_148_6
Subsystem: CoA Biosynthesis

1. Pseudouridylate synthase
   Alpha-D-Ribose 5-phosphate + Uracil -> H2O + Pseudouridine 5 phosphate  (cytosol)
   Genes: k141_157_77
Subsystem: Translation

1. Pyridoxal oxidase, EC 1.4.3.5
   2 Hydrogen peroxide + Pyridoxamine -> 2 H2O + Ammonium + 0.5 O2 + Pyridoxal  (cytosol)
   Genes: k141_145_189
Subsystem: Pyridoxine Metabolism

1. Raffinose hydrolyzing enzyme, EC 3.2.1.26
   H2O + Raffinose -> D-Fructose + Melibiose  (cytosol)
   Genes: k141_55_16
Subsystem: Raffinose Metabolism

1. Succinate:fumarate antiporter
   Fumarate [extracellular space] + Succinate [cytosol] <-> Fumarate [cytosol] + Succinate [extracellular space]
   Genes: k141_58_19
Subsystem: FUM transport

1. THZSN
   L-Cysteine + 1-deoxy-D-xylulose + L-Tyrosine -> 4-Hydroxy-benzyl alcohol + 4-Methyl-5-(2-hydroxyethyl)-thiazole + CO2 + H2O + 2 H+ + Ammonium + Pyruvate  (cytosol)
   Genes: k141_90_20
Subsystem: Thiamin Biosynthesis

1. Tryptophan transaminase, EC 2.6.1.27
   2-Oxoglutarate + L-Tryptophan <-> L-Glutamate + Indolepyruvate  (cytosol)
   Genes: k141_157_87 or k141_172_11 or k141_52_59 or k141_69_11 or k141_69_38
Subsystem: Tryptophan metabolism

1. UDP-N-acetyl-D-glucosamine 2-epimerase (Hydrolysis), EC 3.2.1.183, 5.1.3.14, 5.1.3.7
   H2O + UDP-N-acetyl-D-glucosamine <-> N-Acetyl-D-mannosamine + H+ + UDP  (cytosol)
   Genes: k141_117_19 or k141_81_188 or k141_81_92
2. UDP-N-acetylglucosamine 4-epimerase, EC 5.1.3.2, 5.1.3.7
   UDP-N-acetyl-D-glucosamine <-> UDP-N-acetyl-D-galactosamine  (cytosol)
   Genes: k141_153_88 or k141_185_16 or k141_81_188
Subsystem: Aminosugar metabolism